Organism: Homo sapiens
Category: Metabolic

Reactions
1. NADH + Dihydroxyacetone phosphate + Hydrogen Ion => NAD + Glycerol 3-phosphate; catalysed by Glycerol-3-phosphate dehydrogenase [NAD(+)], cytoplasmic (GPD1)
2. Decanoyl-CoA + Glycerol 3-phosphate => Coenzyme A + LPA(10:0/0:0); catalysed by Glycerol-3-phosphate acyltransferase 1, mitochondrial (GPAM)
3. LPA(10:0/0:0) + Isoeicosanoyl-CoA => Coenzyme A + PA(10:0/i-20:0); catalysed by 1-acyl-sn-glycerol-3-phosphate acyltransferase alpha (AGPAT1)
4. PA(10:0/i-20:0) + Water => Phosphate + DG(10:0/i-20:0/0:0); catalysed by Phosphatidate phosphatase LPIN1 (LPIN1)
5. Palmityl-CoA + DG(10:0/i-20:0/0:0) => Coenzyme A + TG(10:0/i-20:0/16:0); catalysed by Diacylglycerol O-acyltransferase 1 (DGAT1)

Linked pathways
Glycolysis via Dihydroxyacetone phosphate

Proteins
Glycerol-3-phosphate acyltransferase 1, mitochondrial (GPAM, Q9HCL2); Glycerol-3-phosphate dehydrogenase [NAD(+)], cytoplasmic (GPD1, P21695); 1-acyl-sn-glycerol-3-phosphate acyltransferase alpha (AGPAT1, Q99943); Diacylglycerol O-acyltransferase 1 (DGAT1, O75907); Phosphatidate phosphatase LPIN1 (LPIN1, Q14693)

Metabolites
Coenzyme A; DG(10:0/i-20:0/0:0); Decanoyl-CoA; Dihydroxyacetone phosphate; Glycerol 3-phosphate; Hydrogen Ion; Isoeicosanoyl-CoA; LPA(10:0/0:0); NAD; NADH; PA(10:0/i-20:0); Palmityl-CoA; Phosphate; TG(10:0/i-20:0/16:0); Water

Summary
A triglyceride (TG, triacylglycerol, TAG, or triacylglyceride) is an ester derived from glycerol and three fatty acids. Triglycerides are the main constituents of body fat in humans and other animals, as well as vegetable fat. They are also present in the blood to enable the bidirectional transference of adipose fat and blood glucose from the liver, and are a major component of human skin oils. (Wikipedia) De novo biosynthesis of triglycerides is also known as the phosphatidic acid pathway, and it is mainly associated with the liver and adipose tissue. All membrane-localized enzymes are coloured dark green in the image. First, dihydroxyacetone phosphate (or glycerone phosphate) from glycolysis is used by the cytosolic enzyme glycerol-3-phosphate dehydrogenase [NAD(+)] to synthesize sn-glycerol 3-phosphate. Second, the mitochondrial outer membrane enzyme glycerol-3-phosphate acyltransferase esterifies an acyl-group to the sn-1 position of sn-glycerol 3-phosphate to form 1-acyl-sn-glycerol 3-phosphate (lysophosphatidic acid or LPA). The next three steps are localized to the endoplasmic reticulum membrane. The enzyme 1-acyl-sn-glycerol-3-phosphate acyltransferase converts LPA into phosphatidic acid (1,2-diacyl-sn-glycerol 3-phosphate) by esterifying an acyl-group to the sn-2 position of the glycerol backbone. Next, magnesium-dependent phosphatidate phosphatase catalyzes the conversion of phosphatidic acid into diacylglycerol. Last, the enzyme diacylglycerol O-acyltransferase synthesizes triacylglycerol from diacylglycerol and a fatty acyl-CoA.

References
PMID 18238778, PMID 21873652, PMID 16214399, PMID 8944226, PMID 24549054, PMID 7772607, PMID 14702039, PMID 17974005

Pathway: De Novo Triacylglycerol Biosynthesis TG(10:0/i-20:0/16:0) (SMP0032298, PW033197)